Pathway: Biosynthesis of amino acids - Mycolicibacterium frederiksbergense
KEGG pathway mfre01230
Organism: Mycolicibacterium frederiksbergense (Prokaryotes > Bacteria > Actinomycetota > Mycolicibacterium)
Derived from the reference map by orthology, which does not show that the pathway is active here.
Only part of this genome's gene assignments is listed here.
Class: Pathway map

Valine/isoleucine biosynthesis, pyruvate => valine / 2-oxobutanoate => isoleucine (module M00019, complete in this genome)
1) Pyruvate => (S)-2-Acetolactate. (S)-2-Acetolactate + CO2 <=> 2 Pyruvate (R00226, EC 2.2.1.6). Catalysed by acetolactate synthase I/III small subunit: ilvN (EXE63_04165).
2) (S)-2-Acetolactate <=> 3-Hydroxy-3-methyl-2-oxobutanoic acid (R05071, EC 1.1.1.86). Catalysed by ketol-acid reductoisomerase: ilvC (EXE63_04160).
3) 3-Hydroxy-3-methyl-2-oxobutanoic acid => (R)-2,3-Dihydroxy-3-methylbutanoate. (R)-2,3-Dihydroxy-3-methylbutanoate + NADP+ <=> 3-Hydroxy-3-methyl-2-oxobutanoic acid + NADPH + H+ (R04440, EC 1.1.1.86). Catalysed by ketol-acid reductoisomerase: ilvC.
- Alternative to steps 2-3: (S)-2-Acetolactate => (R)-2,3-Dihydroxy-3-methylbutanoate. (R)-2,3-Dihydroxy-3-methylbutanoate + NADP+ <=> (S)-2-Acetolactate + NADPH + H+ (R04439, EC 1.1.1.86). Catalysed by ketol-acid reductoisomerase: ilvC.
4) (R)-2,3-Dihydroxy-3-methylbutanoate => 3-Methyl-2-oxobutanoic acid. (R)-2,3-Dihydroxy-3-methylbutanoate <=> 3-Methyl-2-oxobutanoic acid + H2O (R04441, EC 4.2.1.9). Catalysed by dihydroxy-acid dehydratase: ilvD (EXE63_13880), ilvD (EXE63_29955).
5) 3-Methyl-2-oxobutanoic acid <=> L-Valine. Reaction R01214.
6) New starting compound: 2-Oxobutanoate => (S)-2-Aceto-2-hydroxybutanoate. Pyruvate + 2-Oxobutanoate <=> (S)-2-Aceto-2-hydroxybutanoate + CO2 (R08648, EC 2.2.1.6). Catalysed by acetolactate synthase I/III small subunit: ilvN.
7) (S)-2-Aceto-2-hydroxybutanoate <=> (R)-3-Hydroxy-3-methyl-2-oxopentanoate (R05069, EC 1.1.1.86). Catalysed by ketol-acid reductoisomerase: ilvC.
8) (R)-3-Hydroxy-3-methyl-2-oxopentanoate => (R)-2,3-Dihydroxy-3-methylpentanoate. (R)-2,3-Dihydroxy-3-methylpentanoate + NADP+ <=> (R)-3-Hydroxy-3-methyl-2-oxopentanoate + NADPH + H+ (R05068, EC 1.1.1.86). Catalysed by ketol-acid reductoisomerase: ilvC.
9) (R)-2,3-Dihydroxy-3-methylpentanoate => (S)-3-Methyl-2-oxopentanoic acid. (R)-2,3-Dihydroxy-3-methylpentanoate <=> (S)-3-Methyl-2-oxopentanoic acid + H2O (R05070, EC 4.2.1.9). Catalysed by dihydroxy-acid dehydratase: ilvD.
10) (S)-3-Methyl-2-oxopentanoic acid <=> L-Isoleucine. Reaction R02199.

Histidine biosynthesis, PRPP => histidine (module M00026, complete in this genome)
1) 5-Phospho-alpha-D-ribose 1-diphosphate => 1-(5-Phospho-D-ribosyl)-ATP. Reaction R01071.
2) 1-(5-Phospho-D-ribosyl)-ATP => Phosphoribosyl-AMP. Reaction R04035.
3) Phosphoribosyl-AMP => 5-(5-Phospho-D-ribosylaminoformimino)-1-(5-phosphoribosyl)-imidazole-4-carboxamide. Phosphoribosyl-AMP + H2O <=> 5-(5-Phospho-D-ribosylaminoformimino)-1-(5-phosphoribosyl)-imidazole-4-carboxamide (R04037, EC 3.5.4.19). Catalysed by phosphoribosyl-AMP cyclohydrolase: hisI (EXE63_30040).
4) 5-(5-Phospho-D-ribosylaminoformimino)-1-(5-phosphoribosyl)-imidazole-4-carboxamide => N-(5'-Phospho-D-1'-ribulosylformimino)-5-amino-1-(5''-phospho-D-ribosyl)-4-imidazolecarboxamide. Reaction R04640.
5) N-(5'-Phospho-D-1'-ribulosylformimino)-5-amino-1-(5''-phospho-D-ribosyl)-4-imidazolecarboxamide => D-erythro-1-(Imidazol-4-yl)glycerol 3-phosphate. N-(5'-Phospho-D-1'-ribulosylformimino)-5-amino-1-(5''-phospho-D-ribosyl)-4-imidazolecarboxamide + L-Glutamine <=> D-erythro-1-(Imidazol-4-yl)glycerol 3-phosphate + 1-(5'-Phosphoribosyl)-5-amino-4-imidazolecarboxamide + L-Glutamate (R04558, EC 4.3.2.10). Catalysed by imidazole glycerol-phosphate synthase subunit HisF: hisF (EXE63_30045); imidazole glycerol-phosphate synthase subunit HisH: hisH (EXE63_30060).
6) D-erythro-1-(Imidazol-4-yl)glycerol 3-phosphate => 3-(Imidazol-4-yl)-2-oxopropyl phosphate. D-erythro-1-(Imidazol-4-yl)glycerol 3-phosphate <=> 3-(Imidazol-4-yl)-2-oxopropyl phosphate + H2O (R03457, EC 4.2.1.19). Catalysed by imidazoleglycerol-phosphate dehydratase: hisB (EXE63_30065).
7) 3-(Imidazol-4-yl)-2-oxopropyl phosphate => L-Histidinol phosphate. L-Histidinol phosphate + 2-Oxoglutarate <=> 3-(Imidazol-4-yl)-2-oxopropyl phosphate + L-Glutamate (R03243, EC 2.6.1.9). Catalysed by histidinol-phosphate aminotransferase: EXE63_30070.
8) L-Histidinol phosphate => L-Histidinol. L-Histidinol phosphate + H2O <=> L-Histidinol + Orthophosphate (R03013, EC 3.1.3.15). Catalysed by histidinol-phosphatase: hisN (EXE63_05780).
9) L-Histidinol => L-Histidinal. L-Histidinol + NAD+ <=> L-Histidinal + NADH + H+ (R03012, EC 1.1.1.23). Catalysed by histidinol dehydrogenase: hisD (EXE63_30075).
10) L-Histidinal => L-Histidine. L-Histidinal + H2O + NAD+ <=> L-Histidine + NADH + H+ (R01163, EC 1.1.1.23). Catalysed by histidinol dehydrogenase: hisD.

Lysine biosynthesis, succinyl-DAP pathway, aspartate => lysine (module M00016, complete in this genome)
1) L-Aspartate => 4-Phospho-L-aspartate. Reaction R00480.
2) 4-Phospho-L-aspartate => L-Aspartate 4-semialdehyde. Reaction R02291.
3) L-Aspartate 4-semialdehyde => (2S,4S)-4-Hydroxy-2,3,4,5-tetrahydrodipicolinate. L-Aspartate 4-semialdehyde + Pyruvate <=> (2S,4S)-4-Hydroxy-2,3,4,5-tetrahydrodipicolinate + H2O (R10147, EC 4.3.3.7). Catalysed by 4-hydroxy-tetrahydrodipicolinate synthase: dapA (EXE63_32205).
4) (2S,4S)-4-Hydroxy-2,3,4,5-tetrahydrodipicolinate => 2,3,4,5-Tetrahydrodipicolinate. Reaction R04198 or R04199.
5) 2,3,4,5-Tetrahydrodipicolinate => N-Succinyl-2-L-amino-6-oxoheptanedioate. Succinyl-CoA + 2,3,4,5-Tetrahydrodipicolinate + H2O <=> CoA + N-Succinyl-2-L-amino-6-oxoheptanedioate (R04365, EC 2.3.1.117). Catalysed by 2,3,4,5-tetrahydropyridine-2,6-dicarboxylate N-succinyltransferase: dapD (EXE63_22980).
6) N-Succinyl-2-L-amino-6-oxoheptanedioate => N-Succinyl-LL-2,6-diaminoheptanedioate. N-Succinyl-LL-2,6-diaminoheptanedioate + 2-Oxoglutarate <=> N-Succinyl-2-L-amino-6-oxoheptanedioate + L-Glutamate (R04475, EC 2.6.1.17). Catalysed by acetylornithine/N-succinyldiaminopimelate aminotransferase: EXE63_27600.
7) N-Succinyl-LL-2,6-diaminoheptanedioate => LL-2,6-Diaminoheptanedioate. Reaction R02734.
8) LL-2,6-Diaminoheptanedioate <=> meso-2,6-Diaminoheptanedioate (R02735, EC 5.1.1.7). Catalysed by diaminopimelate epimerase: EXE63_32055.
9) meso-2,6-Diaminoheptanedioate => L-Lysine. meso-2,6-Diaminoheptanedioate <=> L-Lysine + CO2 (R00451, EC 4.1.1.20). Catalysed by diaminopimelate decarboxylase: lysA (EXE63_23615).

Ornithine biosynthesis, glutamate => ornithine (module M00028, complete in this genome)
1) L-Glutamate => N-Acetyl-L-glutamate. Acetyl-CoA + L-Glutamate <=> CoA + N-Acetyl-L-glutamate (R00259, EC 2.3.1.1). Catalysed by N-acetylglutamate synthase: EXE63_11195.
2) N-Acetyl-L-glutamate => N-Acetyl-L-glutamate 5-phosphate. ATP + N-Acetyl-L-glutamate <=> ADP + N-Acetyl-L-glutamate 5-phosphate (R02649, EC 2.7.2.8). Catalysed by acetylglutamate kinase: argB (EXE63_27595).
3) N-Acetyl-L-glutamate 5-phosphate => N-Acetyl-L-glutamate 5-semialdehyde. Reaction R03443.
4) N-Acetyl-L-glutamate 5-semialdehyde => N-Acetylornithine. N-Acetylornithine + 2-Oxoglutarate <=> N-Acetyl-L-glutamate 5-semialdehyde + L-Glutamate (R02283, EC 2.6.1.11). Catalysed by acetylornithine/N-succinyldiaminopimelate aminotransferase: EXE63_27600.
5) N-Acetylornithine => L-Ornithine. Reaction R00669 or R02282.

Citrate cycle, first carbon oxidation, oxaloacetate => 2-oxoglutarate (module M00010, complete in this genome)
1) Oxaloacetate + Acetyl-CoA => Citrate. Citrate + CoA <=> Acetyl-CoA + H2O + Oxaloacetate (R00351, EC 2.3.3.1). Catalysed by citrate synthase: EXE63_20475.
2) Citrate => Isocitrate. Citrate <=> cis-Aconitate + H2O (R01325, EC 4.2.1.3). Catalysed by aconitate hydratase A / 2-methylisocitrate dehydratase: acnA (EXE63_30470). Then: Isocitrate <=> cis-Aconitate + H2O (R01900, EC 4.2.1.3). Catalysed by aconitate hydratase A / 2-methylisocitrate dehydratase: acnA. Alternatively: Citrate <=> Isocitrate (R01324, EC 4.2.1.3). Catalysed by aconitate hydratase A / 2-methylisocitrate dehydratase: acnA.
3) Isocitrate => 2-Oxoglutarate. Isocitrate + NADP+ <=> Oxalosuccinate + NADPH + H+ (R01899, EC 1.1.1.42). Catalysed by isocitrate dehydrogenase: EXE63_08340. Then: Oxalosuccinate <=> 2-Oxoglutarate + CO2 (R00268, EC 1.1.1.42). Catalysed by isocitrate dehydrogenase: EXE63_08340. Alternatively: Isocitrate + NADP+ <=> 2-Oxoglutarate + CO2 + NADPH + H+ (R00267, EC 1.1.1.42). Catalysed by isocitrate dehydrogenase: EXE63_08340.

Pentose phosphate pathway, non-oxidative phase, fructose-6P => ribose-5P (module M00007, complete in this genome)
1) D-Fructose 6-phosphate + D-Glyceraldehyde 3-phosphate <=> D-Erythrose 4-phosphate + D-Xylulose 5-phosphate. Reaction R01067.
2) D-Erythrose 4-phosphate + D-Fructose 6-phosphate <=> Sedoheptulose 7-phosphate + D-Glyceraldehyde 3-phosphate. Sedoheptulose 7-phosphate + D-Glyceraldehyde 3-phosphate <=> D-Erythrose 4-phosphate + D-Fructose 6-phosphate (R08575, EC 2.2.1.2). Catalysed by transaldolase: tal (EXE63_30655).
3) Sedoheptulose 7-phosphate + D-Glyceraldehyde 3-phosphate <=> D-Ribose 5-phosphate + D-Xylulose 5-phosphate. Reaction R01641.
4) D-Xylulose 5-phosphate <=> D-Ribulose 5-phosphate. D-Ribulose 5-phosphate <=> D-Xylulose 5-phosphate (R01529, EC 5.1.3.1). Catalysed by ribulose-phosphate 3-epimerase: rpe (EXE63_25745), rpe (EXE63_30870).
5) D-Ribulose 5-phosphate <=> D-Ribose 5-phosphate. D-Ribose 5-phosphate <=> D-Ribulose 5-phosphate (R01056, EC 5.3.1.6). Catalysed by ribose 5-phosphate isomerase B: EXE63_25030.

Formaldehyde assimilation, ribulose monophosphate pathway (module M00345, partly present)
1) D-Ribulose 5-phosphate + Formaldehyde <=> D-arabino-Hex-3-ulose 6-phosphate. Reaction R05338.
2) D-arabino-Hex-3-ulose 6-phosphate <=> D-Fructose 6-phosphate. Reaction R05339.
3) D-Fructose 6-phosphate <=> D-Fructose 1,6-bisphosphate. ATP + D-Fructose 6-phosphate <=> ADP + D-Fructose 1,6-bisphosphate (R00756, EC 2.7.1.11). Catalysed by ATP-dependent phosphofructokinase / diphosphate-dependent phosphofructokinase: EXE63_04210.
4) D-Fructose 1,6-bisphosphate <=> D-Glyceraldehyde 3-phosphate. D-Fructose 1,6-bisphosphate <=> Glycerone phosphate + D-Glyceraldehyde 3-phosphate (R01068, EC 4.1.2.13). Catalysed by fructose-bisphosphate aldolase, class II: fbaA (EXE63_11600), fbaA (EXE63_15380).

Further reactions
- L-Homoserine => O-Succinyl-L-homoserine. Succinyl-CoA + L-Homoserine <=> CoA + O-Succinyl-L-homoserine (R01777, EC 2.3.1.46). Catalysed by homoserine O-acetyltransferase/O-succinyltransferase: EXE63_08350, EXE63_19015.
- L-Homoserine => O-Phospho-L-homoserine. ATP + L-Homoserine <=> ADP + O-Phospho-L-homoserine (R01771, EC 2.7.1.39). Catalysed by homoserine kinase: EXE63_23630.
- L-Homocysteine => L-Methionine. 5-Methyltetrahydrofolate + L-Homocysteine <=> Tetrahydrofolate + L-Methionine (R00946, EC 2.1.1.13). Catalysed by 5-methyltetrahydrofolate--homocysteine methyltransferase: metH (EXE63_29855).
- N-(L-Arginino)succinate => L-Arginine + Fumarate. N-(L-Arginino)succinate <=> Fumarate + L-Arginine (R01086, EC 4.3.2.1). Catalysed by argininosuccinate lyase: argH (EXE63_27620).
- 3-Dehydroquinate => 3-Dehydroshikimate. 3-Dehydroquinate <=> 3-Dehydroshikimate + H2O (R03084, EC 4.2.1.10). Catalysed by 3-dehydroquinate dehydratase II: aroQ (EXE63_07310).
- Shikimate 3-phosphate => 5-O-(1-Carboxyvinyl)-3-phosphoshikimate. Phosphoenolpyruvate + Shikimate 3-phosphate <=> Orthophosphate + 5-O-(1-Carboxyvinyl)-3-phosphoshikimate (R03460, EC 2.5.1.19). Catalysed by 3-phosphoshikimate 1-carboxyvinyltransferase: aroA (EXE63_07415).
- 5-O-(1-Carboxyvinyl)-3-phosphoshikimate => Chorismate. 5-O-(1-Carboxyvinyl)-3-phosphoshikimate <=> Chorismate + Orthophosphate (R01714, EC 4.2.3.5). Catalysed by chorismate synthase: aroC (EXE63_31030).
- D-Glyceraldehyde 3-phosphate <=> 3-Phospho-D-glyceroyl phosphate. D-Glyceraldehyde 3-phosphate + Orthophosphate + NAD+ <=> 3-Phospho-D-glyceroyl phosphate + NADH + H+ (R01061, EC 1.2.1.12). Catalysed by glyceraldehyde 3-phosphate dehydrogenase (phosphorylating): gap (EXE63_30710).
- Phosphoenolpyruvate => Pyruvate. ATP + Pyruvate <=> ADP + Phosphoenolpyruvate (R00200, EC 2.7.1.40). Catalysed by pyruvate kinase: pyk (EXE63_27145).
- 1-(2-Carboxyphenylamino)-1-deoxy-D-ribulose 5-phosphate => Indoleglycerol phosphate. 1-(2-Carboxyphenylamino)-1-deoxy-D-ribulose 5-phosphate <=> Indoleglycerol phosphate + CO2 + H2O (R03508, EC 4.1.1.48). Catalysed by indole-3-glycerol phosphate synthase: trpC (EXE63_30005).
- (R)-2-Methylmalate => 2-Methylmaleate. (R)-2-Methylmalate <=> 2-Methylmaleate + H2O (R03896, EC 4.2.1.35). Catalysed by 3-isopropylmalate/(R)-2-methylmalate dehydratase large subunit: leuC (EXE63_04075); 3-isopropylmalate/(R)-2-methylmalate dehydratase small subunit: leuD (EXE63_04070).
- 2-Methylmaleate => D-erythro-3-Methylmalate. 2-Methylmaleate + H2O <=> D-erythro-3-Methylmalate (R03898, EC 4.2.1.35). Catalysed by 3-isopropylmalate/(R)-2-methylmalate dehydratase large subunit: leuC; 3-isopropylmalate/(R)-2-methylmalate dehydratase small subunit: leuD.
- O-Phospho-L-serine => L-Serine. O-Phospho-L-serine + H2O <=> L-Serine + Orthophosphate (R00582, EC 3.1.3.3). Catalysed by phosphoserine phosphatase: serB (EXE63_04405).
- Prephenate => Phenylpyruvate. Prephenate <=> Phenylpyruvate + H2O + CO2 (R01373, EC 4.2.1.51). Catalysed by prephenate dehydratase: pheA (EXE63_16555).
- Phenylpyruvate => L-Phenylalanine. L-Phenylalanine + 2-Oxoglutarate <=> Phenylpyruvate + L-Glutamate (R00694, EC 2.6.1.9). Catalysed by histidinol-phosphate aminotransferase: EXE63_30070.
- 3-(4-Hydroxyphenyl)pyruvate => L-Tyrosine. L-Tyrosine + 2-Oxoglutarate <=> 3-(4-Hydroxyphenyl)pyruvate + L-Glutamate (R00734, EC 2.6.1.9). Catalysed by histidinol-phosphate aminotransferase: EXE63_30070.
- L-Arogenate => L-Phenylalanine. L-Arogenate <=> L-Phenylalanine + H2O + CO2 (R00691, EC 4.2.1.51). Catalysed by prephenate dehydratase: pheA.
- L-Aspartate 4-semialdehyde => L-2,4-Diaminobutanoate. L-Glutamate + L-Aspartate 4-semialdehyde <=> 2-Oxoglutarate + L-2,4-Diaminobutanoate (R06977, EC 2.6.1.76). Catalysed by diaminobutyrate-2-oxoglutarate transaminase: ectB (EXE63_29715).
- 3-Methyl-2-oxobutanoic acid => alpha-Isopropylmalate. alpha-Isopropylmalate + CoA <=> Acetyl-CoA + 3-Methyl-2-oxobutanoic acid + H2O (R01213, EC 2.3.3.13). Catalysed by 2-isopropylmalate synthase: leuA (EXE63_17295).
- alpha-Isopropylmalate => (2R,3S)-3-Isopropylmalate. (2R,3S)-3-Isopropylmalate <=> alpha-Isopropylmalate (R10170, EC 4.2.1.33). Catalysed by 3-isopropylmalate/(R)-2-methylmalate dehydratase large subunit: leuC; 3-isopropylmalate/(R)-2-methylmalate dehydratase small subunit: leuD.
- L-Glutamate => L-Glutamine. ATP + L-Glutamate + Ammonia <=> ADP + Orthophosphate + L-Glutamine (R00253, EC 6.3.1.2). Catalysed by glutamine synthetase: EXE63_25110.
- L-Glutamine => L-Glutamate. 2 L-Glutamate + NADP+ <=> L-Glutamine + 2-Oxoglutarate + NADPH + H+ (R00114, EC 1.4.1.13). Catalysed by glutamate synthase (NADPH) small chain: EXE63_27140.
- L-Histidinol => L-Histidine. L-Histidinol + 2 NAD+ + H2O <=> L-Histidine + 2 NADH + 2 H+ (R01158, EC 1.1.1.23). Catalysed by histidinol dehydrogenase: hisD.

Modules complete in this genome
- Valine/isoleucine biosynthesis, pyruvate => valine / 2-oxobutanoate => isoleucine (M00019)
- Shikimate pathway, phosphoenolpyruvate + erythrose-4P => chorismate (M00022)
- Histidine biosynthesis, PRPP => histidine (M00026)
- Ornithine biosynthesis, glutamate => ornithine (M00028)
- Ectoine biosynthesis, aspartate => ectoine (M00033)
- Citrate cycle, first carbon oxidation, oxaloacetate => 2-oxoglutarate (M00010)
- Glycolysis, core module involving three-carbon compounds (M00002)
- Pentose phosphate pathway, non-oxidative phase, fructose-6P => ribose-5P (M00007)
- Lysine biosynthesis, succinyl-DAP pathway, aspartate => lysine (M00016)
- Isoleucine biosynthesis, threonine => 2-oxobutanoate => isoleucine (M00570)
- Leucine biosynthesis, 2-oxoisovalerate => 2-oxoisocaproate (M00432)
